Pathway: Metabolic pathways - Pukyongia salina (part 1 of 3)
KEGG pathway aue01100
Organism: Pukyongia salina (Prokaryotes > Bacteria > Bacteroidota > Pukyongia)
Genes are placed on KEGG's reference pathway by orthology. The organism may not use every step.
Only part of this genome's gene assignments is listed here.
Class: Pathway map

Histidine biosynthesis, PRPP => histidine (module M00026, complete in this genome)
Step 1: 5-Phospho-alpha-D-ribose 1-diphosphate <=> 1-(5-Phospho-D-ribosyl)-ATP. Reaction R01071.
Step 2: 1-(5-Phospho-D-ribosyl)-ATP <=> Phosphoribosyl-AMP. 1-(5-Phospho-D-ribosyl)-ATP + H2O <=> Phosphoribosyl-AMP + Diphosphate (R04035, EC 3.6.1.31). Catalysed by phosphoribosyl-AMP cyclohydrolase / phosphoribosyl-ATP pyrophosphohydrolase: C5O00_13005.
Step 3: Phosphoribosyl-AMP <=> 5-(5-Phospho-D-ribosylaminoformimino)-1-(5-phosphoribosyl)-imidazole-4-carboxamide. Phosphoribosyl-AMP + H2O <=> 5-(5-Phospho-D-ribosylaminoformimino)-1-(5-phosphoribosyl)-imidazole-4-carboxamide (R04037, EC 3.5.4.19). Catalysed by phosphoribosyl-AMP cyclohydrolase / phosphoribosyl-ATP pyrophosphohydrolase: C5O00_13005.
Step 4: 5-(5-Phospho-D-ribosylaminoformimino)-1-(5-phosphoribosyl)-imidazole-4-carboxamide <=> N-(5'-Phospho-D-1'-ribulosylformimino)-5-amino-1-(5''-phospho-D-ribosyl)-4-imidazolecarboxamide (R04640, EC 5.3.1.16). Catalysed by phosphoribosylformimino-5-aminoimidazole carboxamide ribotide isomerase: hisA (C5O00_13015).
Step 5: N-(5'-Phospho-D-1'-ribulosylformimino)-5-amino-1-(5''-phospho-D-ribosyl)-4-imidazolecarboxamide <=> D-erythro-1-(Imidazol-4-yl)glycerol 3-phosphate. N-(5'-Phospho-D-1'-ribulosylformimino)-5-amino-1-(5''-phospho-D-ribosyl)-4-imidazolecarboxamide + L-Glutamine <=> D-erythro-1-(Imidazol-4-yl)glycerol 3-phosphate + 1-(5'-Phosphoribosyl)-5-amino-4-imidazolecarboxamide + L-Glutamate (R04558, EC 4.3.2.10). Catalysed by imidazole glycerol-phosphate synthase subunit HisH: hisH (C5O00_13020).
Step 6: D-erythro-1-(Imidazol-4-yl)glycerol 3-phosphate <=> 3-(Imidazol-4-yl)-2-oxopropyl phosphate. D-erythro-1-(Imidazol-4-yl)glycerol 3-phosphate <=> 3-(Imidazol-4-yl)-2-oxopropyl phosphate + H2O (R03457, EC 4.2.1.19). Catalysed by imidazoleglycerol-phosphate dehydratase / histidinol-phosphatase: C5O00_13025.
Step 7: 3-(Imidazol-4-yl)-2-oxopropyl phosphate <=> L-Histidinol phosphate. L-Histidinol phosphate + 2-Oxoglutarate <=> 3-(Imidazol-4-yl)-2-oxopropyl phosphate + L-Glutamate (R03243, EC 2.6.1.9). Catalysed by histidinol-phosphate aminotransferase: hisC (C5O00_13030).
Step 8: L-Histidinol phosphate <=> L-Histidinol. L-Histidinol phosphate + H2O <=> L-Histidinol + Orthophosphate (R03013, EC 3.1.3.15). Catalysed by imidazoleglycerol-phosphate dehydratase / histidinol-phosphatase: C5O00_13025.
Step 9: L-Histidinol <=> L-Histidinal. L-Histidinol + NAD+ <=> L-Histidinal + NADH + H+ (R03012, EC 1.1.1.23). Catalysed by histidinol dehydrogenase: hisD (C5O00_13035).
Step 10: L-Histidinal <=> L-Histidine. L-Histidinal + H2O + NAD+ <=> L-Histidine + NADH + H+ (R01163, EC 1.1.1.23). Catalysed by histidinol dehydrogenase: hisD.

Glycolysis (Embden-Meyerhof pathway), glucose => pyruvate (module M00001, complete in this genome)
Step 1: alpha-D-Glucose <=> alpha-D-Glucose 6-phosphate. ATP + alpha-D-Glucose <=> ADP + alpha-D-Glucose 6-phosphate (R01786, EC 2.7.1.2). Catalysed by glucokinase: C5O00_11450.
Step 2: alpha-D-Glucose 6-phosphate <=> D-Fructose 6-phosphate. Reaction R13199.
Step 3: D-Fructose 6-phosphate <=> D-Fructose 1,6-bisphosphate. ATP + D-Fructose 6-phosphate <=> ADP + D-Fructose 1,6-bisphosphate (R00756, EC 2.7.1.11). Catalysed by 6-phosphofructokinase 1: pfkA (C5O00_11225).
Step 4: D-Fructose 1,6-bisphosphate <=> Glycerone phosphate + D-Glyceraldehyde 3-phosphate (R01068, EC 4.1.2.13). Catalysed by fructose-bisphosphate aldolase, class II: C5O00_08720.
Step 5: Glycerone phosphate <=> D-Glyceraldehyde 3-phosphate. Reaction R01015.
Step 6: D-Glyceraldehyde 3-phosphate <=> 3-Phospho-D-glyceroyl phosphate. D-Glyceraldehyde 3-phosphate + Orthophosphate + NAD+ <=> 3-Phospho-D-glyceroyl phosphate + NADH + H+ (R01061, EC 1.2.1.12). Catalysed by glyceraldehyde 3-phosphate dehydrogenase (phosphorylating): C5O00_10295, gap (C5O00_11230).
Step 7: 3-Phospho-D-glyceroyl phosphate <=> 3-Phospho-D-glycerate. ATP + 3-Phospho-D-glycerate <=> ADP + 3-Phospho-D-glyceroyl phosphate (R01512, EC 2.7.2.3). Catalysed by phosphoglycerate kinase: pgk (C5O00_05270).
Step 8: 3-Phospho-D-glycerate <=> 2-Phospho-D-glycerate. 2-Phospho-D-glycerate <=> 3-Phospho-D-glycerate (R01518, EC 5.4.2.11, 5.4.2.12). Catalysed by 2,3-bisphosphoglycerate-dependent phosphoglycerate mutase: C5O00_10565; 2,3-bisphosphoglycerate-independent phosphoglycerate mutase: C5O00_08865.
Step 9: 2-Phospho-D-glycerate <=> Phosphoenolpyruvate. 2-Phospho-D-glycerate <=> Phosphoenolpyruvate + H2O (R00658, EC 4.2.1.11). Catalysed by enolase 1/2/3: C5O00_02250.
Step 10: Phosphoenolpyruvate <=> Pyruvate. ATP + Pyruvate <=> ADP + Phosphoenolpyruvate (R00200, EC 2.7.1.40). Catalysed by pyruvate kinase: pyk (C5O00_04840).

Gluconeogenesis, oxaloacetate => fructose-6P (module M00003, complete in this genome)
Step 1: Oxaloacetate <=> Phosphoenolpyruvate. ATP + Oxaloacetate <=> ADP + Phosphoenolpyruvate + CO2 (R00341, EC 4.1.1.49). Catalysed by phosphoenolpyruvate carboxykinase (ATP): pckA (C5O00_06710).
Step 2: Phosphoenolpyruvate <=> 2-Phospho-D-glycerate. Reaction R00658 (C5O00_02250), as in step 9 of module M00001.
Step 3: 2-Phospho-D-glycerate <=> 3-Phospho-D-glycerate. Reaction R01518 (C5O00_10565, C5O00_08865), as in step 8 of module M00001.
Step 4: 3-Phospho-D-glycerate <=> 3-Phospho-D-glyceroyl phosphate. Reaction R01512 (pgk), as in step 7 of module M00001.
Step 5: 3-Phospho-D-glyceroyl phosphate <=> D-Glyceraldehyde 3-phosphate. Reaction R01061 (C5O00_10295, gap), as in step 6 of module M00001.
Step 6: D-Glyceraldehyde 3-phosphate <=> Glycerone phosphate. Reaction R01015.
Step 7: Glycerone phosphate + D-Glyceraldehyde 3-phosphate <=> D-Fructose 1,6-bisphosphate. Reaction R01068 (C5O00_08720), as in step 4 of module M00001.
Step 8: D-Fructose 1,6-bisphosphate <=> D-Fructose 6-phosphate. D-Fructose 1,6-bisphosphate + H2O <=> D-Fructose 6-phosphate + Orthophosphate (R00762, EC 3.1.3.11). Catalysed by fructose-1,6-bisphosphatase I: C5O00_04265.

Heme biosynthesis, plants and bacteria, glutamate => heme (module M00121, complete in this genome)
Step 1: L-Glutamate <=> L-Glutamyl-tRNA(Glu). Reaction R05578.
Step 2: L-Glutamyl-tRNA(Glu) <=> (S)-4-Amino-5-oxopentanoate. L-Glutamyl-tRNA(Glu) + NADPH + H+ <=> (S)-4-Amino-5-oxopentanoate + tRNA(Glu) + NADP+ (R04109, EC 1.2.1.70). Catalysed by glutamyl-tRNA reductase: hemA (C5O00_05665).
Step 3: (S)-4-Amino-5-oxopentanoate <=> 5-Aminolevulinate. 5-Aminolevulinate <=> (S)-4-Amino-5-oxopentanoate (R02272, EC 5.4.3.8). Catalysed by glutamate-1-semialdehyde 2,1-aminomutase: hemL (C5O00_02910).
Step 4: 5-Aminolevulinate <=> Porphobilinogen. Reaction R00036.
Step 5: Porphobilinogen <=> Hydroxymethylbilane. 4 Porphobilinogen + H2O <=> Hydroxymethylbilane + 4 Ammonia (R00084, EC 2.5.1.61). Catalysed by hydroxymethylbilane synthase: hemC (C5O00_05660).
Step 6: Hydroxymethylbilane <=> Uroporphyrinogen III. Hydroxymethylbilane <=> Uroporphyrinogen III + H2O (R03165, EC 4.2.1.75). Catalysed by uroporphyrinogen-III synthase: C5O00_06715.
Step 7: Uroporphyrinogen III <=> Coproporphyrinogen III. Uroporphyrinogen III <=> Coproporphyrinogen III + 4 CO2 (R03197, EC 4.1.1.37). Catalysed by uroporphyrinogen decarboxylase: hemE (C5O00_05650).
Step 8: Coproporphyrinogen III <=> Protoporphyrinogen IX. Coproporphyrinogen III + 2 S-Adenosyl-L-methionine <=> Protoporphyrinogen IX + 2 CO2 + 2 L-Methionine + 2 5'-Deoxyadenosine (R06895, EC 1.3.98.3). Catalysed by oxygen-independent coproporphyrinogen III oxidase: hemN (C5O00_08645).
Step 9: Protoporphyrinogen IX <=> Protoporphyrin. Protoporphyrinogen IX + 3 Acceptor <=> Protoporphyrin + 3 Reduced acceptor (R12605, EC 1.3.99.-). Catalysed by protoporphyrinogen IX oxidase: C5O00_05700.
Step 10: Protoporphyrin <=> Heme. Reaction R00310.

Lycopene biosynthesis, geranylgeranyl-PP => lycopene (module M00097, complete in this genome)
Step 1: Geranylgeranyl diphosphate <=> Prephytoene diphosphate. 2 Geranylgeranyl diphosphate <=> Diphosphate + Prephytoene diphosphate (R02065, EC 2.5.1.32). Catalysed by 15-cis-phytoene synthase: C5O00_10055.
Step 2: Prephytoene diphosphate <=> 15-cis-Phytoene. Prephytoene diphosphate <=> Diphosphate + 15-cis-Phytoene (R04218, EC 2.5.1.32). Catalysed by 15-cis-phytoene synthase: C5O00_10055.
Step 3: 15-cis-Phytoene <=> 15,9'-dicis-Phytofluene. Reaction R09653.
Step 4: 15,9'-dicis-Phytofluene <=> 9,15,9'-tricis-zeta-Carotene. Reaction R09654.
Step 5: 9,15,9'-tricis-zeta-Carotene <=> 9,9'-dicis-zeta-Carotene. Reaction R09655.
Step 6: 9,9'-dicis-zeta-Carotene <=> 7,9,9'-tricis-Neurosporene. Reaction R09656.
Step 7: 7,9,9'-tricis-Neurosporene <=> 7,9,7',9'-tetracis-Lycopene. Reaction R09658.
Step 8: 7,9,7',9'-tetracis-Lycopene <=> Lycopene. Reaction R07512.
Step 9: From the product of step 2: 15-cis-Phytoene <=> all-trans-Phytofluene. 15-cis-Phytoene + Acceptor <=> all-trans-Phytofluene + Reduced acceptor (R09692, EC 1.3.99.28, 1.3.99.29, 1.3.99.31). Catalysed by phytoene desaturase: C5O00_10060.
Step 10: all-trans-Phytofluene <=> all-trans-zeta-Carotene. all-trans-Phytofluene + Acceptor <=> all-trans-zeta-Carotene + Reduced acceptor (R04787, EC 1.3.99.28, 1.3.99.29, 1.3.99.31). Catalysed by phytoene desaturase: C5O00_10060.
Step 11: all-trans-zeta-Carotene <=> all-trans-Neurosporene. all-trans-zeta-Carotene + Reduced acceptor + Oxygen <=> all-trans-Neurosporene + 2 H2O + Acceptor (R04798, EC 1.3.99.26, 1.3.99.28, 1.3.99.31). Catalysed by phytoene desaturase: C5O00_10060.
Step 12: all-trans-Neurosporene <=> Lycopene. all-trans-Neurosporene + Reduced acceptor + Oxygen <=> Lycopene + Acceptor + 2 H2O (R04800, EC 1.3.99.26, 1.3.99.31). Catalysed by phytoene desaturase: C5O00_10060.

NAD biosynthesis, tryptophan => quinolinate => NAD (module M00912, complete in this genome)
Step 1: L-Tryptophan <=> L-Formylkynurenine. L-Tryptophan + Oxygen <=> L-Formylkynurenine (R00678, EC 1.13.11.11). Catalysed by tryptophan 2,3-dioxygenase: C5O00_06010.
Step 2: L-Formylkynurenine <=> L-Kynurenine. L-Formylkynurenine + H2O <=> Formate + L-Kynurenine (R01959, EC 3.5.1.9). Catalysed by arylformamidase: C5O00_07180.
Step 3: L-Kynurenine <=> 3-Hydroxy-L-kynurenine. Reaction R01960.
Step 4: 3-Hydroxy-L-kynurenine <=> 3-Hydroxyanthranilate. 3-Hydroxy-L-kynurenine + H2O <=> 3-Hydroxyanthranilate + L-Alanine (R02668, EC 3.7.1.3). Catalysed by kynureninase: kynU (C5O00_08960).
Step 5: 3-Hydroxyanthranilate <=> 2-Amino-3-carboxymuconate semialdehyde. 3-Hydroxyanthranilate + Oxygen <=> 2-Amino-3-carboxymuconate semialdehyde (R02665, EC 1.13.11.6). Catalysed by 3-hydroxyanthranilate 3,4-dioxygenase: C5O00_04780.
Step 6: 2-Amino-3-carboxymuconate semialdehyde <=> Quinolinate. Quinolinate + H2O <=> 2-Amino-3-carboxymuconate semialdehyde (R04293). Non-enzymatic.
Step 7: Quinolinate <=> Nicotinate D-ribonucleotide. Nicotinate D-ribonucleotide + Diphosphate + CO2 <=> Quinolinate + 5-Phospho-alpha-D-ribose 1-diphosphate (R03348, EC 2.4.2.19). Catalysed by nicotinate-nucleotide pyrophosphorylase (carboxylating): nadC (C5O00_14085).
Step 8: Nicotinate D-ribonucleotide <=> Deamino-NAD+. Reaction R03005.
Step 9: Deamino-NAD+ <=> NAD+. ATP + Deamino-NAD+ + Ammonia <=> AMP + Diphosphate + NAD+ (R00189, EC 6.3.1.5). Catalysed by NAD+ synthase: nadE (C5O00_08475).

Tryptophan biosynthesis, chorismate => tryptophan (module M00023, complete in this genome)
Step 1: Chorismate <=> Anthranilate. Chorismate + Ammonia <=> Anthranilate + Pyruvate + H2O (R00985, EC 4.1.3.27). Catalysed by anthranilate synthase component I: C5O00_01810. Alternatively: Chorismate + L-Glutamine <=> Anthranilate + Pyruvate + L-Glutamate (R00986, EC 4.1.3.27). Catalysed by anthranilate synthase component I: C5O00_01810.
Step 2: Anthranilate <=> N-(5-Phospho-D-ribosyl)anthranilate. N-(5-Phospho-D-ribosyl)anthranilate + Diphosphate <=> Anthranilate + 5-Phospho-alpha-D-ribose 1-diphosphate (R01073, EC 2.4.2.18). Catalysed by anthranilate phosphoribosyltransferase: trpD (C5O00_01820).
Step 3: N-(5-Phospho-D-ribosyl)anthranilate <=> 1-(2-Carboxyphenylamino)-1-deoxy-D-ribulose 5-phosphate. Reaction R03509.
Step 4: 1-(2-Carboxyphenylamino)-1-deoxy-D-ribulose 5-phosphate <=> Indoleglycerol phosphate. Reaction R03508.
Step 5: Indoleglycerol phosphate <=> L-Tryptophan. L-Serine + Indoleglycerol phosphate <=> L-Tryptophan + D-Glyceraldehyde 3-phosphate + H2O (R02722, EC 4.2.1.20). Catalysed by tryptophan synthase alpha chain: C5O00_01840; tryptophan synthase beta chain: trpB (C5O00_01835).

Histidine degradation, histidine => N-formiminoglutamate => glutamate (module M00045, complete in this genome)
Step 1: L-Histidine <=> Urocanate. L-Histidine <=> Urocanate + Ammonia (R01168, EC 4.3.1.3). Catalysed by histidine ammonia-lyase: hutH (C5O00_12265).
Step 2: Urocanate <=> 4-Imidazolone-5-propanoate. Reaction R02914.
Step 3: 4-Imidazolone-5-propanoate <=> N-Formimino-L-glutamate. 4-Imidazolone-5-propanoate + H2O <=> N-Formimino-L-glutamate (R02288, EC 3.5.2.7). Catalysed by imidazolonepropionase: C5O00_10900.
Step 4: N-Formimino-L-glutamate <=> N-Formyl-L-glutamate. Reaction R02286.
Step 5: N-Formyl-L-glutamate <=> L-Glutamate. Reaction R00525.
* Alternative to steps 4-5: N-Formimino-L-glutamate <=> L-Glutamate. N-Formimino-L-glutamate + H2O <=> L-Glutamate + Formamide (R02285, EC 3.5.3.8). Catalysed by formiminoglutamase: C5O00_10895. Alternatively: 5-Formiminotetrahydrofolate + L-Glutamate <=> Tetrahydrofolate + N-Formimino-L-glutamate (R02287, EC 2.1.2.5). Catalysed by glutamate formiminotransferase / formiminotetrahydrofolate cyclodeaminase: ftcD (C5O00_10890).

Citrate cycle, first carbon oxidation, oxaloacetate => 2-oxoglutarate (module M00010, complete in this genome)
Step 1: Oxaloacetate + Acetyl-CoA <=> Citrate. Citrate + CoA <=> Acetyl-CoA + H2O + Oxaloacetate (R00351, EC 2.3.3.1). Catalysed by citrate synthase: gltA (C5O00_02245).
Step 2: Citrate <=> Isocitrate. Citrate <=> cis-Aconitate + H2O (R01325, EC 4.2.1.3). Catalysed by aconitate hydratase: C5O00_10030. Then: Isocitrate <=> cis-Aconitate + H2O (R01900, EC 4.2.1.3). Catalysed by aconitate hydratase: C5O00_10030. Alternatively: Citrate <=> Isocitrate (R01324, EC 4.2.1.3). Catalysed by aconitate hydratase: C5O00_10030.
Step 3: Isocitrate <=> 2-Oxoglutarate. Reaction R01899 then R00268 or R00267 or R00709.

Citrate cycle, second carbon oxidation, 2-oxoglutarate => oxaloacetate (module M00011, complete in this genome)
Step 1: 2-Oxoglutarate + Enzyme N6-(lipoyl)lysine => [Dihydrolipoyllysine-residue succinyltransferase] S-succinyldihydrolipoyllysine. 2-Oxoglutarate + Thiamin diphosphate <=> 3-Carboxy-1-hydroxypropyl-ThPP + CO2 (R00621, EC 1.2.4.2). Catalysed by 2-oxoglutarate dehydrogenase E1 component: C5O00_03900. Then: 3-Carboxy-1-hydroxypropyl-ThPP + Enzyme N6-(lipoyl)lysine <=> [Dihydrolipoyllysine-residue succinyltransferase] S-succinyldihydrolipoyllysine + Thiamin diphosphate (R03316, EC 1.2.4.2). Catalysed by 2-oxoglutarate dehydrogenase E1 component: C5O00_03900. Alternatively: 2-Oxoglutarate + Enzyme N6-(lipoyl)lysine <=> [Dihydrolipoyllysine-residue succinyltransferase] S-succinyldihydrolipoyllysine + CO2 (R01700, EC 1.2.4.2). Catalysed by 2-oxoglutarate dehydrogenase E1 component: C5O00_03900.
Step 2: [Dihydrolipoyllysine-residue succinyltransferase] S-succinyldihydrolipoyllysine => Succinyl-CoA + Enzyme N6-(dihydrolipoyl)lysine. Succinyl-CoA + Enzyme N6-(dihydrolipoyl)lysine <=> CoA + [Dihydrolipoyllysine-residue succinyltransferase] S-succinyldihydrolipoyllysine (R02570, EC 2.3.1.61). Catalysed by 2-oxoglutarate dehydrogenase E2 component (dihydrolipoamide succinyltransferase): C5O00_02985, C5O00_03895.
Step 3: Enzyme N6-(dihydrolipoyl)lysine <=> Enzyme N6-(lipoyl)lysine. Enzyme N6-(dihydrolipoyl)lysine + NAD+ <=> Enzyme N6-(lipoyl)lysine + NADH + H+ (R07618, EC 1.8.1.4). Catalysed by dihydrolipoyl dehydrogenase: lpdA (C5O00_11160), lpdA (C5O00_12050).
Step 4: Succinyl-CoA <=> Succinate. Reaction R00405 or R00432 or R00727 or R10343.
Step 5: Succinate <=> Fumarate. Quinone + Succinate <=> Hydroquinone + Fumarate (R02164, EC 1.3.5.1). Catalysed by succinate dehydrogenase flavoprotein subunit: C5O00_06225.
Step 6: Fumarate <=> (S)-Malate. (S)-Malate <=> Fumarate + H2O (R01082, EC 4.2.1.2). Catalysed by fumarate hydratase, class II: fumC (C5O00_13585).
Step 7: (S)-Malate <=> Oxaloacetate. (S)-Malate + NAD+ <=> Oxaloacetate + NADH + H+ (R00342, EC 1.1.1.37). Catalysed by malate dehydrogenase: mdh (C5O00_01960).

Pentose phosphate pathway, non-oxidative phase, fructose-6P => ribose-5P (module M00007, complete in this genome)
Step 1: D-Fructose 6-phosphate + D-Glyceraldehyde 3-phosphate <=> D-Erythrose 4-phosphate + D-Xylulose 5-phosphate (R01067, EC 2.2.1.1). Catalysed by transketolase: C5O00_10100.
Step 2: D-Erythrose 4-phosphate + D-Fructose 6-phosphate <=> Sedoheptulose 7-phosphate + D-Glyceraldehyde 3-phosphate. Sedoheptulose 7-phosphate + D-Glyceraldehyde 3-phosphate <=> D-Erythrose 4-phosphate + D-Fructose 6-phosphate (R08575, EC 2.2.1.2). Catalysed by transaldolase: fsa (C5O00_10660).
Step 3: Sedoheptulose 7-phosphate + D-Glyceraldehyde 3-phosphate <=> D-Ribose 5-phosphate + D-Xylulose 5-phosphate (R01641, EC 2.2.1.1). Catalysed by transketolase: C5O00_10100.
Step 4: D-Xylulose 5-phosphate <=> D-Ribulose 5-phosphate. Reaction R01529.
Step 5: D-Ribulose 5-phosphate <=> D-Ribose 5-phosphate. D-Ribose 5-phosphate <=> D-Ribulose 5-phosphate (R01056, EC 5.3.1.6). Catalysed by ribose 5-phosphate isomerase B: rpiB (C5O00_05185).

Glycine cleavage system (module M00621, complete in this genome)
Step 1: Glycine + Lipoylprotein <=> [Protein]-S8-aminomethyldihydrolipoyllysine + CO2 (R03425, EC 1.4.4.2). Catalysed by glycine cleavage system P protein (glycine dehydrogenase): gcvP (C5O00_02550).
Step 2: [Protein]-S8-aminomethyldihydrolipoyllysine + Tetrahydrofolate <=> Dihydrolipoylprotein + 5,10-Methylenetetrahydrofolate + Ammonia (R04125, EC 2.1.2.10). Catalysed by glycine cleavage system T protein (aminomethyltransferase): gcvT (C5O00_12250).
Step 3: Dihydrolipoylprotein <=> Lipoylprotein. Dihydrolipoylprotein + NAD+ <=> Lipoylprotein + NADH + H+ (R03815, EC 1.8.1.4). Catalysed by dihydrolipoyl dehydrogenase: lpdA.
Step 4: From the substrate of step 2: Glycine + Tetrahydrofolate <=> Ammonia + 5,10-Methylenetetrahydrofolate. Glycine + Tetrahydrofolate + NAD+ <=> 5,10-Methylenetetrahydrofolate + Ammonia + CO2 + NADH + H+ (R01221, EC 1.4.1.27). Catalysed by glycine cleavage system P protein (glycine dehydrogenase): gcvP; dihydrolipoyl dehydrogenase: lpdA; glycine cleavage system T protein (aminomethyltransferase): gcvT; glycine cleavage system H protein: gcvH (C5O00_03550).

dTDP-L-Rha biosynthesis, Glc-1P => dTDP-L-Rha (module M00793, complete in this genome)
Step 1: D-Glucose 1-phosphate <=> dTDP-glucose. dTTP + D-Glucose 1-phosphate <=> Diphosphate + dTDP-glucose (R02328, EC 2.7.7.24). Catalysed by glucose-1-phosphate thymidylyltransferase: rfbA (C5O00_05310), C5O00_05490, C5O00_05875.
Step 2: dTDP-glucose <=> dTDP-4-oxo-6-deoxy-D-glucose. dTDP-glucose <=> dTDP-4-oxo-6-deoxy-D-glucose + H2O (R06513, EC 4.2.1.46). Catalysed by dTDP-glucose 4,6-dehydratase: rfbB (C5O00_05305), C5O00_05375.
Step 3: dTDP-4-oxo-6-deoxy-D-glucose <=> dTDP-4-dehydro-beta-L-rhamnose (R06514, EC 5.1.3.13). Catalysed by dTDP-4-dehydrorhamnose 3,5-epimerase: rfbC (C5O00_05315).
Step 4: dTDP-4-dehydro-beta-L-rhamnose <=> dTDP-L-rhamnose. dTDP-L-rhamnose + NADP+ <=> dTDP-4-dehydro-beta-L-rhamnose + NADPH + H+ (R02777, EC 1.1.1.133). Catalysed by dTDP-4-dehydrorhamnose reductase: rfbD (C5O00_05320).

Biotin biosynthesis, pimeloyl-ACP/CoA => biotin (module M00123, complete in this genome)
Step 1: Pimeloyl-[acyl-carrier protein] <=> 8-Amino-7-oxononanoate. Reaction R10124.
Step 2: New starting compound: Pimeloyl-CoA <=> 8-Amino-7-oxononanoate. Reaction R03210.
Step 3: 8-Amino-7-oxononanoate <=> 7,8-Diaminononanoate. S-Adenosyl-L-methionine + 8-Amino-7-oxononanoate <=> S-Adenosyl-4-methylthio-2-oxobutanoate + 7,8-Diaminononanoate (R03231, EC 2.6.1.62). Catalysed by adenosylmethionine---8-amino-7-oxononanoate aminotransferase: bioA (C5O00_06450).
Step 4: 7,8-Diaminononanoate <=> Dethiobiotin. ATP + 7,8-Diaminononanoate + CO2 <=> ADP + Orthophosphate + Dethiobiotin (R03182, EC 6.3.3.3). Catalysed by dethiobiotin synthetase: bioD (C5O00_06445).
Step 5: Dethiobiotin <=> Biotin. Dethiobiotin + Sulfur donor + 2 S-Adenosyl-L-methionine + 2 e- + 2 H+ <=> Biotin + 2 L-Methionine + 2 5'-Deoxyadenosine (R01078, EC 2.8.1.6). Catalysed by biotin synthase: bioB (C5O00_06460).

Proline metabolism (module M00972, complete in this genome)
Step 1: L-Ornithine <=> L-Glutamate 5-semialdehyde. L-Ornithine + 2-Oxoglutarate <=> L-Glutamate 5-semialdehyde + L-Glutamate (R00667, EC 2.6.1.13). Catalysed by ornithine--oxo-acid transaminase: rocD (C5O00_11950).
Step 2: L-Glutamate 5-semialdehyde <=> (S)-1-Pyrroline-5-carboxylate. L-Glutamate 5-semialdehyde <=> (S)-1-Pyrroline-5-carboxylate + H2O (R03314). Non-enzymatic.
Step 3: (S)-1-Pyrroline-5-carboxylate <=> L-Proline. L-Proline + NAD+ <=> (S)-1-Pyrroline-5-carboxylate + NADH + H+ (R01248, EC 1.5.1.2). Catalysed by pyrroline-5-carboxylate reductase: proC (C5O00_08325). Alternatively: L-Proline + NADP+ <=> (S)-1-Pyrroline-5-carboxylate + NADPH + H+ (R01251, EC 1.5.1.2). Catalysed by pyrroline-5-carboxylate reductase: proC.
Step 4: L-Proline <=> (S)-1-Pyrroline-5-carboxylate. Reaction R01253.

Lipoic acid biosynthesis, plants and bacteria, octanoyl-ACP => dihydrolipoyl-E2/H (module M00881, complete in this genome)
Step 1: Octanoyl-[acp] <=> [Lipoyl-carrier protein E2]-N6-octanoyl-L-lysine. Reaction R12427.
Step 2: [Lipoyl-carrier protein E2]-N6-octanoyl-L-lysine <=> Enzyme N6-(dihydrolipoyl)lysine. [Lipoyl-carrier protein E2]-N6-octanoyl-L-lysine + [Fe-S] cluster scaffold protein carrying a [4Fe-4S]2+ cluster + 2 S-Adenosyl-L-methionine + 2 Reduced [2Fe-2S] ferredoxin + 8 H+ <=> Enzyme N6-(dihydrolipoyl)lysine + [Fe-S] cluster scaffold protein + 2 Hydrogen sulfide + 4 Fe2+ + 2 L-Methionine + 2 5'-Deoxyadenosine + 2 Oxidized [2Fe-2S] ferredoxin (R12423, EC 2.8.1.8). Catalysed by lipoyl synthase: lipA (C5O00_09025).
Step 3: From the substrate of step 1: Octanoyl-[acp] <=> [Glycine cleavage system H]-N6-octanoyl-L-lysine. Reaction R12428.
Step 4: [Glycine cleavage system H]-N6-octanoyl-L-lysine <=> Dihydrolipoylprotein. [Glycine cleavage system H]-N6-octanoyl-L-lysine + [Fe-S] cluster scaffold protein carrying a [4Fe-4S]2+ cluster + 2 S-Adenosyl-L-methionine + 2 Reduced [2Fe-2S] ferredoxin + 8 H+ <=> Dihydrolipoylprotein + [Fe-S] cluster scaffold protein + 2 Hydrogen sulfide + 4 Fe2+ + 2 L-Methionine + 2 5'-Deoxyadenosine + 2 Oxidized [2Fe-2S] ferredoxin (R12424, EC 2.8.1.8). Catalysed by lipoyl synthase: lipA.

Methionine biosynthesis, aspartate => homoserine => methionine (module M00017, partly present)
Step 1: L-Aspartate <=> 4-Phospho-L-aspartate. ATP + L-Aspartate <=> ADP + 4-Phospho-L-aspartate (R00480, EC 2.7.2.4). Catalysed by aspartate kinase: C5O00_04255; bifunctional aspartokinase / homoserine dehydrogenase 1: C5O00_08300.
Step 2: 4-Phospho-L-aspartate <=> L-Aspartate 4-semialdehyde. L-Aspartate 4-semialdehyde + Orthophosphate + NADP+ <=> 4-Phospho-L-aspartate + NADPH + H+ (R02291, EC 1.2.1.11). Catalysed by aspartate-semialdehyde dehydrogenase: C5O00_05005.
Step 3: L-Aspartate 4-semialdehyde <=> L-Homoserine. L-Homoserine + NAD+ <=> L-Aspartate 4-semialdehyde + NADH + H+ (R01773, EC 1.1.1.3). Catalysed by homoserine dehydrogenase: C5O00_08320; bifunctional aspartokinase / homoserine dehydrogenase 1: C5O00_08300. Alternatively: L-Homoserine + NADP+ <=> L-Aspartate 4-semialdehyde + NADPH + H+ (R01775, EC 1.1.1.3). Catalysed by homoserine dehydrogenase: C5O00_08320; bifunctional aspartokinase / homoserine dehydrogenase 1: C5O00_08300.
Step 4: L-Homoserine <=> O-Succinyl-L-homoserine. Reaction R01777.
Step 5: O-Succinyl-L-homoserine <=> L-Cystathionine. Reaction R03260.
Step 6: From the product of step 3: L-Homoserine <=> O-Phospho-L-homoserine. Reaction R01771.
Step 7: O-Phospho-L-homoserine <=> L-Cystathionine. Reaction R13363.
Step 8: L-Cystathionine <=> L-Homocysteine. L-Cystathionine + H2O <=> L-Homocysteine + Ammonia + Pyruvate (R01286, EC 4.4.1.13). Catalysed by cysteine-S-conjugate beta-lyase: C5O00_04530.
Step 9: L-Homocysteine <=> L-Methionine. 5-Methyltetrahydrofolate + L-Homocysteine <=> Tetrahydrofolate + L-Methionine (R00946, EC 2.1.1.13). Catalysed by 5-methyltetrahydrofolate--homocysteine methyltransferase: C5O00_08335, C5O00_08340.

Lysine biosynthesis, DAP dehydrogenase pathway, aspartate => lysine (module M00526, partly present)
Step 1: L-Aspartate <=> 4-Phospho-L-aspartate. Reaction R00480 (C5O00_04255, C5O00_08300), as in step 1 of module M00017.
Step 2: 4-Phospho-L-aspartate <=> L-Aspartate 4-semialdehyde. Reaction R02291 (C5O00_05005), as in step 2 of module M00017.
Step 3: L-Aspartate 4-semialdehyde <=> (2S,4S)-4-Hydroxy-2,3,4,5-tetrahydrodipicolinate. Reaction R10147.
Step 4: (2S,4S)-4-Hydroxy-2,3,4,5-tetrahydrodipicolinate <=> 2,3,4,5-Tetrahydrodipicolinate. 2,3,4,5-Tetrahydrodipicolinate + NAD+ + H2O <=> (2S,4S)-4-Hydroxy-2,3,4,5-tetrahydrodipicolinate + NADH + H+ (R04198, EC 1.17.1.8). Catalysed by 4-hydroxy-tetrahydrodipicolinate reductase: dapB (C5O00_00630). Alternatively: 2,3,4,5-Tetrahydrodipicolinate + NADP+ + H2O <=> (2S,4S)-4-Hydroxy-2,3,4,5-tetrahydrodipicolinate + NADPH + H+ (R04199, EC 1.17.1.8). Catalysed by 4-hydroxy-tetrahydrodipicolinate reductase: dapB.
Step 5: 2,3,4,5-Tetrahydrodipicolinate <=> L-2-Amino-6-oxoheptanedioate. L-2-Amino-6-oxoheptanedioate <=> 2,3,4,5-Tetrahydrodipicolinate + H2O (R04336). Non-enzymatic.
Step 6: L-2-Amino-6-oxoheptanedioate <=> meso-2,6-Diaminoheptanedioate. Reaction R02755.
Step 7: meso-2,6-Diaminoheptanedioate <=> L-Lysine. meso-2,6-Diaminoheptanedioate <=> L-Lysine + CO2 (R00451, EC 4.1.1.20). Catalysed by diaminopimelate decarboxylase: lysA (C5O00_01010).

Tetrahydrobiopterin biosynthesis, GTP => BH4 (module M00842, partly present)
Step 1: GTP <=> Formamidopyrimidine nucleoside triphosphate. GTP + H2O <=> Formamidopyrimidine nucleoside triphosphate (R00428, EC 3.5.4.16). Catalysed by GTP cyclohydrolase IA: C5O00_01925, folE (C5O00_13340).
Step 2: Formamidopyrimidine nucleoside triphosphate <=> 2,5-Diaminopyrimidine nucleoside triphosphate. Formamidopyrimidine nucleoside triphosphate + H2O <=> 2,5-Diaminopyrimidine nucleoside triphosphate + Formate (R05046, EC 3.5.4.16). Catalysed by GTP cyclohydrolase IA: C5O00_01925, folE.
Step 3: 2,5-Diaminopyrimidine nucleoside triphosphate <=> 2,5-Diamino-6-(5'-triphosphoryl-3',4'-trihydroxy-2'-oxopentyl)-amino-4-oxopyrimidine (R05048, EC 3.5.4.16). Catalysed by GTP cyclohydrolase IA: C5O00_01925, folE.
Step 4: 2,5-Diamino-6-(5'-triphosphoryl-3',4'-trihydroxy-2'-oxopentyl)-amino-4-oxopyrimidine <=> 7,8-Dihydroneopterin 3'-triphosphate. 7,8-Dihydroneopterin 3'-triphosphate + H2O <=> 2,5-Diamino-6-(5'-triphosphoryl-3',4'-trihydroxy-2'-oxopentyl)-amino-4-oxopyrimidine (R04639, EC 3.5.4.16). Catalysed by GTP cyclohydrolase IA: C5O00_01925, folE.
Step 5: 7,8-Dihydroneopterin 3'-triphosphate <=> 6-Pyruvoyltetrahydropterin. 7,8-Dihydroneopterin 3'-triphosphate <=> 6-Pyruvoyltetrahydropterin + Triphosphate (R04286, EC 4.2.3.12). Catalysed by 6-pyruvoyltetrahydropterin/6-carboxytetrahydropterin synthase: C5O00_01335, C5O00_04950.
Step 6: 6-Pyruvoyltetrahydropterin <=> Tetrahydrobiopterin. Reaction R08208.

Tyrosine degradation, tyrosine => homogentisate (module M00044, partly present)
Step 1: L-Tyrosine <=> 3-(4-Hydroxyphenyl)pyruvate. L-Tyrosine + 2-Oxoglutarate <=> 3-(4-Hydroxyphenyl)pyruvate + L-Glutamate (R00734, EC 2.6.1.1, 2.6.1.9). Catalysed by aspartate aminotransferase: C5O00_08755, C5O00_09060; histidinol-phosphate aminotransferase: hisC.
Step 2: 3-(4-Hydroxyphenyl)pyruvate <=> Homogentisate. 3-(4-Hydroxyphenyl)pyruvate + Oxygen <=> Homogentisate + CO2 (R02521, EC 1.13.11.27). Catalysed by 4-hydroxyphenylpyruvate dioxygenase: hppD (C5O00_06000).
Step 3: Homogentisate <=> 4-Maleylacetoacetate. Homogentisate + Oxygen <=> 4-Maleylacetoacetate (R02519, EC 1.13.11.5). Catalysed by homogentisate 1,2-dioxygenase: C5O00_05995.
Step 4: 4-Maleylacetoacetate <=> 4-Fumarylacetoacetate. Reaction R03181.
Step 5: 4-Fumarylacetoacetate <=> Acetoacetate + Fumarate. Acetoacetate + Fumarate <=> 4-Fumarylacetoacetate + H2O (R01364, EC 3.7.1.2). Catalysed by fumarylacetoacetase: fahA (C5O00_10590).

Pantothenate biosynthesis, valine/L-aspartate => pantothenate (module M00119, partly present)
Step 1: L-Valine <=> 3-Methyl-2-oxobutanoic acid. L-Valine + 2-Oxoglutarate <=> 3-Methyl-2-oxobutanoic acid + L-Glutamate (R01214, EC 2.6.1.42). Catalysed by branched-chain amino acid aminotransferase: C5O00_02980, C5O00_06405, C5O00_09385, C5O00_13735.
Step 2: 3-Methyl-2-oxobutanoic acid <=> 2-Dehydropantoate. 5,10-Methylenetetrahydrofolate + 3-Methyl-2-oxobutanoic acid + H2O <=> Tetrahydrofolate + 2-Dehydropantoate (R01226, EC 2.1.2.11). Catalysed by 3-methyl-2-oxobutanoate hydroxymethyltransferase: panB (C5O00_11335).
Step 3: 2-Dehydropantoate <=> (R)-Pantoate. Reaction R02472.
Step 4: New starting compound: L-Aspartate <=> beta-Alanine. L-Aspartate <=> beta-Alanine + CO2 (R00489, EC 4.1.1.11). Catalysed by aspartate 1-decarboxylase: C5O00_06375.
Step 5: (R)-Pantoate + beta-Alanine <=> Pantothenate. ATP + (R)-Pantoate + beta-Alanine <=> AMP + Diphosphate + Pantothenate (R02473, EC 6.3.2.1). Catalysed by pantoate--beta-alanine ligase: C5O00_06380.

Methionine degradation (module M00035, partly present)
Step 1: L-Methionine <=> S-Adenosyl-L-methionine. Orthophosphate + Diphosphate + S-Adenosyl-L-methionine <=> ATP + L-Methionine + H2O (R00177, EC 2.5.1.6). Catalysed by S-adenosylmethionine synthetase: C5O00_08290.
Step 2: S-Adenosyl-L-methionine <=> S-Adenosyl-L-homocysteine. Reaction R04858.
Step 3: S-Adenosyl-L-homocysteine <=> L-Homocysteine. S-Adenosyl-L-homocysteine + H2O <=> Adenosine + L-Homocysteine (R00192, EC 3.13.2.1). Catalysed by adenosylhomocysteinase: C5O00_06545.
